One subsystem of AGORA 1.03 Microbacterium gubbeenense DSM 15944, a genome-scale metabolic model of Microbacterium gubbeenense DSM 15944: 17 reactions and 11 genes.

1. L-aspartate oxidase, EC 1.4.3.16, 1.4.3.2
   L-aspartate(1-) + H2O + O2 => Hydrogen peroxide + Ammonium + Oxaloacetate  (cytosol)
   Genes: g.207197.CDS.1706

2. L-aspartate oxidase, EC 1.5.99
   L-aspartate(1-) + Fumarate => H+ + Iminoaspartate + Succinate  (cytosol)

3. quinolinate synthase, EC 2.5.1.72
   Dihydroxyacetone phosphate + Iminoaspartate => 2 H2O + phosphate + quinolinate(2-)  (cytosol)
   Genes: g.207197.CDS.1616

4. Nicotinate-Nucleotide Diphosphorylase (Carboxylating), EC 2.4.2.19
   2 H+ + 5-Phospho-alpha-D-ribose 1-diphosphate + quinolinate(2-) => CO2 + Nicotinate D-ribonucleotide + Diphosphate  (cytosol)
   Genes: g.207197.CDS.1796

5. Nicotinate-Nucleotide Adenylyltransferase, EC 2.7.7.1, 2.7.7.18
   ATP + H+ + Nicotinate D-ribonucleotide => Deamino-NAD+ + Diphosphate  (cytosol)
   Genes: g.207197.CDS.2218 or g.207197.CDS.2218

6. NAD synthase (nh3), EC 6.3.1.5, 6.3.5.1
   ATP + Deamino-NAD+ + Ammonium => AMP + H+ + NAD+ + Diphosphate  (cytosol)
   Genes: g.207197.CDS.522

7. NAD Synthase (Glutamine-Hydrolysing), EC 6.3.5.1
   ATP + Deamino-NAD+ + L-glutamine + H2O => AMP + L-glutamate(1-) + H+ + NAD+ + Diphosphate  (cytosol)
   Genes: g.207197.CDS.522

8. Nicotinate-nucleotide dimethylbenzimidazole phosphoribosyltransferase, EC 2.4.2.21
   5,6-Dimethylbenzimidazole + Nicotinate D-ribonucleotide => N1-(5-Phospho-alpha-D-ribosyl)-5,6-dimethylbenzimidazole + H+ + Nicotinate  (cytosol)
   Genes: unknown gene

9. NAPRTase, EC 2.4.2.11
   H+ + Nicotinate + 5-Phospho-alpha-D-ribose 1-diphosphate => Nicotinate D-ribonucleotide + Diphosphate  (cytosol)
   Genes: g.207197.CDS.985

10. Nicotinate D-Ribonucleotide Phosphohydrolase, EC 3.1.3.-, 3.1.3.5
   H2O + Nicotinate D-ribonucleotide => Nicotinate D-ribonucleoside + phosphate  (cytosol)
   Genes: g.207197.CDS.396 or g.207197.CDS.374

11. nucleotide phosphatase, EC 2.4.2.1
   H+ + Nicotinate + alpha-D-Ribose 1-phosphate <=> Nicotinate D-ribonucleoside + phosphate  (cytosol)
   Genes: g.207197.CDS.1171

12. L-aspartate oxidase, EC 1.4.3.16
   L-aspartate(1-) + O2 => Hydrogen peroxide + H+ + Iminoaspartate  (cytosol)
   Genes: g.207197.CDS.1706

13. NAD Kinase, EC 2.7.1.23
   ATP + NAD+ => ADP + H+ + NADP+  (cytosol)
   Genes: g.207197.CDS.2429

14. NAD kinase (dTTP), EC 2.7.1.23
   dTTP + NAD+ => dTDP + H+ + NADP+  (cytosol)
   Genes: g.207197.CDS.2429

15. nicotinamide-nucleotide adenylyltransferase, EC 2.7.7.1, 2.7.7.18
   ATP + H+ + NMN => NAD+ + Diphosphate  (cytosol)
   Genes: g.207197.CDS.2218

16. NMN phosphatase
   ADP + H+ + NMN => ATP + N-Ribosylnicotinamide  (cytosol)
   Genes: g.207197.CDS.709

17. Purine-Nucleoside Phosphorylase, EC 2.4.2, 2.4.2.1
   phosphate + N-Ribosylnicotinamide <=> H+ + Nicotinamide + alpha-D-Ribose 1-phosphate  (cytosol)
   Genes: g.207197.CDS.1171

Subsystem: NAD metabolism